One subsystem of The Consensus Genome-Scale Metabolic Model of Yeast (hongzhonglu/digital_cell_course), a genome-scale metabolic model of Saccharomyces cerevisiae S288C: 21 reactions and 23 genes.

1. alanyl-tRNA synthetase, EC 6.1.1.7
   ATP + L-alanine + tRNA(Ala) -> Ala-tRNA(Ala) + AMP + diphosphate  (cytoplasm)
   Genes: ALA1
   Evidence: PMID 7761427
   KEGG R03038; MetaNetX MNXR107903

2. arginyl-tRNA synthetase, EC 6.1.1.19
   ATP + L-arginine + tRNA(Arg) -> AMP + Arg-tRNA(Arg) + diphosphate  (cytoplasm)
   Genes: YDR341C
   KEGG R03646; MetaNetX MNXR95950

3. Asparaginyl-tRNA synthetase, EC 6.1.1.22
   ATP + L-asparagine + tRNA(Asn) -> AMP + Asn-tRNA(Asn) + diphosphate  (cytoplasm)
   Genes: DED81
   Evidence: PMID 9605503
   KEGG R03648; MetaNetX MNXR96064

4. Aspartyl-tRNA synthetase, EC 6.1.1.12
   ATP + L-aspartate + tRNA(Asp) -> AMP + Asp-tRNA(Asp) + diphosphate  (cytoplasm)
   Genes: DPS1
   Evidence: PMID 3902099
   KEGG R05577; MetaNetX MNXR96101

5. cysteinyl-tRNA synthetase, EC 6.1.1.16
   ATP + L-cysteine + tRNA(Cys) -> AMP + Cys-tRNA(Cys) + diphosphate  (cytoplasm)
   Genes: CRS1
   Evidence: PMID 9523015
   KEGG R03650; MetaNetX MNXR97018

6. glutaminyl-tRNA synthetase, EC 6.1.1.18
   ATP + L-glutamine + tRNA(Gln) -> AMP + diphosphate + Gln-tRNA(Gln)  (cytoplasm)
   Genes: GLN4
   Evidence: PMID 2991203
   KEGG R03652; MetaNetX MNXR100257

7. glutamyl-tRNA synthetase, EC 6.1.1.17
   ATP + L-glutamate + tRNA(Glu) -> AMP + diphosphate + Glu-tRNA(Glu)  (cytoplasm)
   Genes: GUS1
   KEGG R05578; MetaNetX MNXR100295

8. glycyl-tRNA synthetase, EC 6.1.1.14
   ATP + L-glycine + tRNA(Gly) -> AMP + diphosphate + Gly-tRNA(Gly)  (cytoplasm)
   Genes: GRS1 or GRS2
   Evidence: PMID 10874035
   KEGG R03654; MetaNetX MNXR100365

9. histidyl-tRNA synthetase, EC 6.1.1.21
   ATP + L-histidine + tRNA(His) -> AMP + diphosphate + His-tRNA(His)  (cytoplasm)
   Genes: HTS1
   Evidence: PMID 1459448
   KEGG R03655; MetaNetX MNXR100643

10. isoleucyl-tRNA synthetase, EC 6.1.1.5
   ATP + L-isoleucine + tRNA(Ile) -> AMP + diphosphate + Ile-tRNA(Ile)  (cytoplasm)
   Genes: ILS1
   Evidence: PMID 7619074
   KEGG R03656; MetaNetX MNXR100820

11. leucyl-tRNA synthetase, EC 6.1.1.4
   ATP + L-leucine + tRNA(Leu) -> AMP + diphosphate + Leu-tRNA(Leu)  (cytoplasm)
   Genes: CDC60
   Evidence: PMID 9742237
   KEGG R03657; MetaNetX MNXR101053

12. lysyl-tRNA synthetase, EC 6.1.1.6
   ATP + L-lysine + tRNA(Lys) -> AMP + diphosphate + Lys-tRNA(Lys)  (cytoplasm)
   Genes: KRS1
   Evidence: PMID 2903861
   KEGG R03658; MetaNetX MNXR101264

13. methionyl-tRNA synthetase, EC 6.1.1.10
   ATP + L-methionine + tRNA(Met) -> AMP + diphosphate + Met-tRNA(Met)  (cytoplasm)
   Genes: MES1
   Evidence: PMID 6304034
   KEGG R03659; MetaNetX MNXR101488

14. phenylalanyl-tRNA synthetase, EC 6.1.1.20
   ATP + L-phenylalanine + tRNA(Phe) -> AMP + diphosphate + Phe-tRNA(Phe)  (cytoplasm)
   Genes: FRS2 and FRS1
   Evidence: PMID 3049607
   KEGG R03660; MetaNetX MNXR102634

15. prolyl-tRNA synthetase, EC 6.1.1.15
   ATP + L-proline + tRNA(Pro) -> AMP + diphosphate + Pro-tRNA(Pro)  (cytoplasm)
   Genes: YHR020W
   KEGG R03661; MetaNetX MNXR103208
   Note: model.S(601,719) curated (PR #222)

16. seryl-tRNA synthetase, EC 6.1.1.11
   ATP + L-serine + tRNA(Ser) -> AMP + diphosphate + Ser-tRNA(Ser)  (cytoplasm)
   Genes: SES1 or DIA4
   Evidence: PMID 3031581
   KEGG R03662; MetaNetX MNXR104350

17. threonyl-tRNA synthetase, EC 6.1.1.3
   ATP + L-threonine + tRNA(Thr) -> AMP + diphosphate + Thr-tRNA(Thr)  (cytoplasm)
   Genes: THS1
   Evidence: PMID 2995918
   KEGG R03663; MetaNetX MNXR104848

18. tryptophanyl-tRNA synthetase, EC 6.1.1.2
   ATP + L-tryptophan + tRNA(Trp) -> AMP + diphosphate + Trp-tRNA(Trp)  (cytoplasm)
   Genes: WRS1
   Evidence: PMID 9046085
   KEGG R03664; MetaNetX MNXR104948

19. tyrosyl-tRNA synthetase, EC 6.1.1.1
   ATP + L-tyrosine + tRNA(Tyr) -> AMP + diphosphate + Tyr-tRNA(Tyr)  (cytoplasm)
   Genes: TYS1
   Evidence: PMID 8509419
   KEGG R02918; MetaNetX MNXR105001

20. valyl-tRNA synthetase, EC 6.1.1.9
   ATP + L-valine + tRNA(Val) -> AMP + diphosphate + Val-tRNA(Val)  (cytoplasm)
   Genes: VAS1
   Evidence: PMID 3294828
   KEGG R03665; MetaNetX MNXR105186

21. valyl-tRNA synthetase, EC 6.1.1.9
   ATP + L-valine + tRNA(Val) -> AMP + diphosphate + Val-tRNA(Val)  (mitochondrion)
   Genes: VAS1
   Evidence: PMID 3294828
   KEGG R03665; MetaNetX MNXR105186

Subsystem: tRNA metabolism